filtered-Reactions.tbl (DriesClose/Validation-PaRMMoSaHN): L-proline biosynthesis III
Organism: an organism or community that the file does not name
5 reactions and 1 gene.

reaction | equation | compartment | EC | gene rule | PMID
trans-4-Hydroxy-L-proline:NAD+ 5-oxidoreductase | NAD + trans-4-Hydroxy-L-proline → 2 H+ + NADH + 3-Hydroxy-L-1-pyrroline-5-carboxylate | cytosol | 1.5.1.2 | KMAKEL_04860 | -
trans-4-Hydroxy-L-proline:NADP+ 5-oxidoreductase | NADP + trans-4-Hydroxy-L-proline → 2 H+ + NADPH + 3-Hydroxy-L-1-pyrroline-5-carboxylate | cytosol | 1.5.1.2 | KMAKEL_04860 | -
L-Proline:NAD+ 5-oxidoreductase | 2 H+ + NADH + 1-Pyrroline-5-carboxylate → NAD + L-Proline | cytosol | 1.5.1.2 | KMAKEL_04860 | -
proline oxidase | L-Proline + Ubiquinone-8 → H+ + 1-Pyrroline-5-carboxylate + Ubiquinol-8 | cytosol | 1.5.1.2 | KMAKEL_04860 | -
L-Proline:NADP+ 5-oxidoreductase | 2 H+ + NADPH + 1-Pyrroline-5-carboxylate → NADP + L-Proline | cytosol | 1.5.1.2 | KMAKEL_04860 | -